Reactions with no subsystem in Paraprevotella xylaniphila YIT 11841
Subsystem of AGORA 1.03 Paraprevotella xylaniphila YIT 11841, a genome-scale metabolic model of Paraprevotella xylaniphila YIT 11841. It holds 9 reactions and 28 genes.

1. ATP synthase (four protons for one ATP) (ATPS4)
   ADP [cytosol] + 4 H+ [extracellular space] + phosphate [cytosol] -> ATP [cytosol] + H2O [cytosol] + 3 H+ [cytosol]
   Genes: (762982.3.peg.1218 and 762982.3.peg.1219 and 762982.3.peg.1220 and 762982.3.peg.1221 and 762982.3.peg.1222 and 762982.3.peg.1223) or (762982.3.peg.1681 and 762982.3.peg.1682 and 762982.3.peg.1683 and 762982.3.peg.1684 and 762982.3.peg.1685 and 762982.3.peg.1686 and 762982.3.peg.1687 and 762982.3.peg.1688)

2. cytochrome oxidase bd (ubiquinol-8: 2 protons) (CYTBD)
   2 H+ [cytosol] + 0.5 O2 [cytosol] + Ubiquinol-8 [cytosol] -> H2O [cytosol] + 2 H+ [extracellular space] + Ubiquinone-8 [cytosol]
   Genes: 762982.3.peg.394 and 762982.3.peg.395

3. hydrogenase (ubiquinone-8: 2 protons) (HYD1)
   Hydrogen [cytosol] + 2 H+ [cytosol] + Ubiquinone-8 [cytosol] -> 2 H+ [extracellular space] + Ubiquinol-8 [cytosol]
   Genes: unknown gene and g.3278.peg.2829 and unknown genes

4. NADH dehydrogenase (ubiquinone-8 ) (NADH5)
   H+ + NADH + Ubiquinone-8 -> NAD+ + Ubiquinol-8  (cytosol)
   Genes: g.3278.peg.2665

5. NADH dehydrogenase (ubiquinone-8 & 3.5 protons) (NADH6), EC 1.6.5.3
   4.5 H+ [cytosol] + NADH [cytosol] + Ubiquinone-8 [cytosol] -> 3.5 H+ [extracellular space] + NAD+ [cytosol] + Ubiquinol-8 [cytosol]
   Genes: g.3278.peg.1865 and g.3278.peg.1373 and g.3278.peg.1394 and g.3278.peg.1555 and unknown gene and g.3278.peg.1637 and g.3278.peg.1882 and unknown gene and g.3278.peg.1793 and unknown gene and g.3278.peg.1480 and g.3278.peg.1161 and g.3278.peg.1882 and g.3278.peg.1011

6. NADH dehydrogenase (demethylmenaquinone-8 & 0 protons) (NADH9)
   2-Demethylmenaquinone 8 + H+ + NADH -> 2-Demethylmenaquinol 8 + NAD+  (cytosol)
   Genes: g.3278.peg.2665

7. cytochrome oxidase bd (menaquinol-8: 2 protons) (CYTBD2)
   2 H+ [cytosol] + Menaquinol 8 [cytosol] + 0.5 O2 [cytosol] -> H2O [cytosol] + 2 H+ [extracellular space] + Menaquinone 8 [cytosol]
   Genes: 762982.3.peg.394 and 762982.3.peg.395

8. NADH dehydrogenase (menaquinone-8 & 0 protons) (NADH10)
   H+ + Menaquinone 8 + NADH -> Menaquinol 8 + NAD+  (cytosol)
   Genes: g.3278.peg.2665

9. biomass334
   0.0030965 10-Formyltetrahydrofolate + 0.0030965 2-Demethylmenaquinone 8 + 0.0030965 5-Methyltetrahydrofolate + 0.0030965 acyl carrier protein + 0.025011 Peptidoglycan polymer (n subunits) + 0.0030965 Adenosylcobalamin + 0.42793 L-alanine + 0.0030965 S-Adenosyl-L-methionine + 0.2467 L-argininium(1+) + 0.20083 L-asparagine + 0.20083 L-aspartate(1-) + 40.1102 ATP + 0.0030965 calcium(2+) + 0.0030965 Chloride + 0.010648 cardiolipin (tetraoctadecanoyl, n-C18:0) + 0.010648 cardiolipin (14-methyl-hexadecanoyl, anteiso-C17) + 0.010648 cardiolipin (15-methyl-hexadecanoyl, iso-C17) + 0.0030965 CoA + 0.0030965 Co2+ + 0.025011 core oligosaccharide lipid A + 0.084104 CTP + 0.0030965 Cu2+ + 0.076146 L-cysteine + 0.016495 dATP + 0.015547 dCTP + 0.015547 dGTP + DNA replication + 0.016495 dTTP + 0.0030965 FAD + 0.0030965 Fe2+ + 0.0030965 Fe3+ + 0.21909 L-glutamine + 0.21909 L-glutamate(1-) + 0.50987 Glycine + 0.0030965 Reduced glutathione + 0.13541 GTP + 35.5403 H2O + 0.079264 L-histidine + 0.2418 L-isoleucine + 0.0030965 potassium + 0.37539 L-leucine + 0.28544 L-lysinium(1+) + 0.1278 L-methionine + 0.0030965 magnesium + 0.0030965 Mn2+ + 0.0030965 Menaquinone 8 + 0.0030965 NAD+ + 0.0030965 NADP+ + 0.010648 phosphatidylethanolamine (dioctadecanoyl, n-C18:0) + 0.010648 Phosphatidylethanolamine (14-methyl-hexadecanoyl, anteiso-C17) + 0.010648 Phosphatidylethanolamine (15-methyl-hexadecanoyl, iso-C17) + 0.010648 Phosphatidylglycerol (dioctadecanoyl, n-C18:0) + 0.010648 Phosphatidylglycerol (14-methyl-hexadecanoyl, anteiso-C17) + 0.010648 Phosphatidylglycerol (15-methyl-hexadecanoyl, iso-C17) + 0.15452 L-phenylalanine + 0.0030965 Protoheme + 0.18435 L-proline + Protein biosynthesis + 0.0030965 Putrescine + 0.0030965 Pyridoxal 5-phosphate + 0.0030965 Ubiquinone-8 + 0.0030965 Riboflavin + RNA transcription + 0.17946 L-serine + 0.0030965 Siroheme + 0.0030965 sulfate + 0.0030965 Spermidine + 0.0030965 5,6,7,8-Tetrahydrofolate + 0.0030965 Thiamine diphosphate + 0.21107 L-threonine + 0.047202 L-tryptophan + 0.12068 L-tyrosine + 0.025011 Undecaprenyl diphosphate + 0.090832 UTP + 0.35223 L-valine + 0.0030965 Zinc -> 0.025011 Peptidoglycan polymer (n-1 subunits) + 40 ADP + 0.0030965 apoprotein + Produced biomass + 0.0030965 Cobinamide + 0.0030965 5,6-Dimethylbenzimidazole + 40 H+ + 39.9969 phosphate + 0.4846 Diphosphate  (cytosol)